iCN718 strain model 470.3356: beta-Alanine metabolism
Organism: Acinetobacter baumannii strain 470.3356
5 reactions and 7 genes.

reaction | equation | compartment | EC | gene rule | PMID
Beta-Aminopropion aldehyde NAD+ oxidoreductase | Beta-Aminopropion aldehyde + H2O + Nicotinamide adenine dinucleotide => Beta-Alanine + 2 H+ + Nicotinamide adenine dinucleotide - reduced | cytosol | - | ABAYE1028 or ABAYE1460 or ABAYE2333 or ABAYE2837 | -
B alanine pyruvate aminotransferase | Beta-Alanine + Pyruvate <=> L-Alanine + Malonate semialdehyde | cytosol | 2.6.1.18 | ABAYE1295 | -
ALAB | 2-Oxoglutarate + Beta-Alanine <=> L-Glutamate + All-trans-Octaprenyl diphosphate | cytosol | - | - | -
Aspartate 1-decarboxylase | L-Aspartate + H+ => Beta-Alanine + CO2 | cytosol | 4.1.1.11, 4.1.1.15 | ABAYE2984 | -
CAO | 1 3 Diaminopropane + O2 <=> 3 Aminopropanal + Hydrogen peroxide + Ammonium | cytosol | - | tynA [ABAYE1710] | -

Genes: ABAYE1028, ABAYE1460, ABAYE2333, ABAYE2837, ABAYE1295, ABAYE2984, tynA